One subsystem of filtered-Reactions.tbl (DriesClose/Validation-PaRMMoSaHN), a genome-scale metabolic model of an organism or community that the file does not name: 37 reactions and 5 genes.

1. Butyryl-[acyl-carrier protein]:malonyl-CoA C-acyltransferase(decarboxylating, oxoacyl- and enoyl-reducing), EC 1.3.1.9
   H+ + NADH + But-2-enoyl-[acyl-carrier protein] → NAD + Butyryl-ACP  (cytosol)
   Genes: HFBJIN_05815 or HFBJIN_05820
   KEGG R04429; MetaNetX MNXR108883

2. butyryl-[acyl-carrier protein]:malonyl-[acyl-carrier-protein] C-acyltransferase (decarboxylating), EC 2.3.1.179, 2.3.1.41
   H+ + Butyryl-ACP + Malonyl-acyl-carrierprotein- → CO2 + 3-Oxohexanoyl-[acp] + ACP  (cytosol)
   Genes: HFBJIN_05810 or HFBJIN_05820 or HFBJIN_05830 or HFBJIN_20365
   KEGG R04952; MetaNetX MNXR109245

3. Tetradecanoyl-[acyl-carrier protein]:malonyl-CoA C-acyltransferase(decarboxylating, oxoacyl- and enoyl-reducing), EC 1.3.1.9
   H+ + NADH + (2E)-Tetradecenoyl-[acp] → NAD + Myristoyl-ACP  (cytosol)
   Genes: HFBJIN_05815 or HFBJIN_05820
   KEGG R04966; MetaNetX MNXR109255

4. Tetradecanoyl-[acyl-carrier protein]:malonyl-[acyl-carrier-protein] C-acyltransferase (decarboxylating), EC 2.3.1.179, 2.3.1.41
   H+ + Myristoyl-ACP + Malonyl-acyl-carrierprotein- → CO2 + 3-oxohexadecanoyl-acp + ACP  (cytosol)
   Genes: HFBJIN_05810 or HFBJIN_05820 or HFBJIN_05830 or HFBJIN_20365
   KEGG R04968; MetaNetX MNXR109257

5. Dodecanoyl-[acyl-carrier protein]:malonyl-CoA C-acyltransferase(decarboxylating, oxoacyl- and enoyl-reducing), EC 1.3.1.9
   H+ + NADH + (2E)-Dodecenoyl-[acp] → NAD + Dodecanoyl-ACP  (cytosol)
   Genes: HFBJIN_05815 or HFBJIN_05820
   KEGG R04724; MetaNetX MNXR109080

6. dodecanoyl-[acyl-carrier-protein]:malonyl-[acyl-carrier-protein] C-acyltransferase (decarboxylating), EC 2.3.1.179, 2.3.1.41
   H+ + Dodecanoyl-ACP + Malonyl-acyl-carrierprotein- → CO2 + 3-oxotetradecanoyl-acp + ACP  (cytosol)
   Genes: HFBJIN_05810 or HFBJIN_05820 or HFBJIN_05830 or HFBJIN_20365
   KEGG R04726; MetaNetX MNXR109082

7. Octanoyl-[acyl-carrier protein]:malonyl-CoA C-acyltransferase(decarboxylating, oxoacyl- and enoyl-reducing), EC 1.3.1.9
   H+ + NADH + (2E)-Octenoyl-[acp] → NAD + Octanoyl-ACP  (cytosol)
   Genes: HFBJIN_05815 or HFBJIN_05820
   KEGG R04958; MetaNetX MNXR109249

8. Octanoyl-[acyl-carrier protein]:malonyl-[acyl-carrier-protein] C-acyltransferase (decarboxylating), EC 2.3.1.179, 2.3.1.41
   H+ + Octanoyl-ACP + Malonyl-acyl-carrierprotein- → CO2 + 3-oxodecanoyl-acp + ACP  (cytosol)
   Genes: HFBJIN_05810 or HFBJIN_05820 or HFBJIN_05830 or HFBJIN_20365
   KEGG R04960; MetaNetX MNXR109251

9. Hexanoyl-[acyl-carrier protein]:malonyl-CoA C-acyltransferase(decarboxylating, oxoacyl- and enoyl-reducing), EC 1.3.1.9
   H+ + NADH + (2E)-Hexenoyl-[acp] → NAD + Hexanoyl-ACP  (cytosol)
   Genes: HFBJIN_05815 or HFBJIN_05820
   KEGG R04955; MetaNetX MNXR109246

10. hexanoyl-[acyl-carrier protein]:malonyl-[acyl-carrier-protein] C-acyltransferase (decarboxylating), EC 2.3.1.179, 2.3.1.41
   H+ + Hexanoyl-ACP + Malonyl-acyl-carrierprotein- → CO2 + 3-oxooctanoyl-acp + ACP  (cytosol)
   Genes: HFBJIN_05810 or HFBJIN_05820 or HFBJIN_05830 or HFBJIN_20365
   KEGG R04957; MetaNetX MNXR109248

11. Decanoyl-[acyl-carrier protein]:malonyl-CoA C-acyltransferase(decarboxylating, oxoacyl- and enoyl-reducing), EC 1.3.1.9
   H+ + NADH + (2E)-Decenoyl-[acp] → NAD + Decanoyl-ACP  (cytosol)
   Genes: HFBJIN_05815 or HFBJIN_05820
   KEGG R04961; MetaNetX MNXR109252

12. Decanoyl-[acyl-carrier protein]:malonyl-[acyl-carrier-protein] C-acyltransferase (decarboxylating), EC 2.3.1.179, 2.3.1.41
   H+ + Decanoyl-ACP + Malonyl-acyl-carrierprotein- → CO2 + 3-oxododecanoyl-acp + ACP  (cytosol)
   Genes: HFBJIN_05810 or HFBJIN_05820 or HFBJIN_05830 or HFBJIN_20365
   KEGG R04963; MetaNetX MNXR109254

13. Hexadecanoyl-[acyl-carrier protein]:malonyl-CoA C-acyltransferase(decarboxylating, oxoacyl- and enoyl-reducing), EC 1.3.1.9
   H+ + NADH + (2E)-Hexadecenoyl-[acp] → NAD + hexadecanoyl-acp  (cytosol)
   Genes: HFBJIN_05815 or HFBJIN_05820
   KEGG R04969; MetaNetX MNXR109258

14. Octanoyl-[acyl-carrier protein]:malonyl-CoA C-acyltransferase(decarboxylating, oxoacyl- and enoyl-reducing and thioester-hydrolysing), EC 2.3.1.86, 2.3.1.85
   H+ + NADPH + (2E)-Octenoyl-[acp] → NADP + Octanoyl-ACP  (cytosol)
   Genes: HFBJIN_05815 or HFBJIN_05820
   KEGG R04959; MetaNetX MNXR109250

15. Dodecanoyl-[acyl-carrier protein]: malonyl-CoA C-acyltransferase(decarboxylating, oxoacyl- and enoyl-reducing and thioester-hydrolysing), EC 2.3.1.86, 2.3.1.85
   H+ + NADPH + (2E)-Dodecenoyl-[acp] → NADP + Dodecanoyl-ACP  (cytosol)
   Genes: HFBJIN_05815 or HFBJIN_05820
   KEGG R04725; MetaNetX MNXR109081

16. Hexanoyl-[acyl-carrier protein]:oxoacyl- and enoyl-reducing and thioester-hydrolysing), EC 2.3.1.86, 2.3.1.85
   H+ + NADPH + (2E)-Hexenoyl-[acp] → NADP + Hexanoyl-ACP  (cytosol)
   Genes: HFBJIN_05815 or HFBJIN_05820
   KEGG R04956; MetaNetX MNXR109247

17. acyl-[acyl-carrier-protein]:NAD+ oxidoreductase, EC 1.3.1.9
   H+ + NADH + trans-2,3-Dehydroacyl-[acyl-carrier protein] → NAD + Acyl-[acyl-carrier protein]  (cytosol)
   Genes: HFBJIN_05815
   KEGG R01403; MetaNetX MNXR106970

18. Acyl-[acyl-carrier protein]:NADP+ oxidoreductase (A-specific), EC 1.3.1.10, 1.3.1.104, 1.3.1.39
   H+ + NADPH + trans-2,3-Dehydroacyl-[acyl-carrier protein] → NADP + Acyl-[acyl-carrier protein]  (cytosol)
   Genes: HFBJIN_05815
   KEGG R01404; MetaNetX MNXR106971

19. rxn07579, EC 1.3.1.9
   H+ + NADH + (2E)-Octadecenoyl-[acp] → NAD + Stearoyl-[acyl-carrier protein]  (cytosol)
   Genes: HFBJIN_05815
   KEGG R07765; MetaNetX MNXR111353

20. 3-oxoacyl-[acyl-carrier-protein] synthase (n-C12:1), EC 2.3.1.179, 2.3.1.41
   H+ + Malonyl-acyl-carrierprotein- + cis-dec-3-enoyl-[acyl-carrier protein] → CO2 + ACP + 3-oxo-cis-dodec-5-enoyl-[acyl-carrier protein]  (cytosol)
   Genes: HFBJIN_05830 or HFBJIN_20365

21. enoyl-[acyl-carrier-protein] reductase (NADH) (n-C12:1), EC 1.3.1.9
   H+ + NADH + trans-3-cis-5-dodecenoyl-[acyl-carrier protein] ⇌ NAD + cis-dodec-5-enoyl-[acyl-carrier protein]  (cytosol)
   Genes: HFBJIN_05815

22. 3-oxoacyl-[acyl-carrier-protein] synthase (n-C14:1), EC 2.3.1.179, 2.3.1.41
   H+ + Malonyl-acyl-carrierprotein- + cis-dodec-5-enoyl-[acyl-carrier protein] → CO2 + ACP + 3-oxo-cis-myristol-7-eoyl-[acyl-carrier protein]  (cytosol)
   Genes: HFBJIN_05830 or HFBJIN_20365

23. enoyl-[acyl-carrier-protein] reductase (NADH) (n-C14:1), EC 1.3.1.9
   H+ + NADH + trans-3-cis-7-myristoleoyl-[acyl-carrier protein] ⇌ NAD + Tetradecenoyl-ACP  (cytosol)
   Genes: HFBJIN_05815

24. 3-oxoacyl-[acyl-carrier-protein] synthase (n-C16:1), EC 2.3.1.179, 2.3.1.41
   H+ + Malonyl-acyl-carrierprotein- + Tetradecenoyl-ACP → CO2 + ACP + 3-oxo-cis-palm-9-eoyl-[acyl-carrier protein]  (cytosol)
   Genes: HFBJIN_05830 or HFBJIN_20365

25. trans hexadecenoyl-[acp] reductase, EC 1.3.1.9
   H+ + NADH + (2E)-Hexadecenoyl-[acp] → NAD + Palmitoyl-ACP  (cytosol)
   Genes: HFBJIN_05815

26. 3-oxoacyl-[acyl-carrier-protein] synthase (n-C18:0), EC 2.3.1.179, 2.3.1.41
   H+ + Malonyl-acyl-carrierprotein- + Palmitoyl-ACP → CO2 + ACP + 3-Oxooctadecanoyl-[acyl-carrier protein]  (cytosol)
   Genes: HFBJIN_05830 or HFBJIN_20365

27. trans hexadecenoyl-[acp] reductase (NADPH, B-specific), EC 1.3.1.10, 1.3.1.104, 1.3.1.39
   H+ + NADPH + (2E)-Hexadecenoyl-[acp] ⇌ NADP + Palmitoyl-ACP  (cytosol)
   Genes: HFBJIN_05815

28. enoyl-[acyl-carrier-protein] reductase (NADH) (n-C16:1), EC 1.3.1.9
   H+ + NADH + trans-3-cis-9-palmitoleoyl-[acyl-carrier protein] ⇌ NAD + Hexadecenoyl-ACP  (cytosol)
   Genes: HFBJIN_05815

29. 3-oxoacyl-[acyl-carrier-protein] synthase (n-C18:1), EC 2.3.1.179, 2.3.1.41
   H+ + Malonyl-acyl-carrierprotein- + Hexadecenoyl-ACP → CO2 + ACP + 3-oxo-cis-vacc-11-enoyl-[acyl-carrier protein]  (cytosol)
   Genes: HFBJIN_05830 or HFBJIN_20365

30. enoyl-[acyl-carrier-protein] reductase (NADH) (n-C18:1), EC 1.3.1.9
   H+ + NADH + trans-3-cis-11-vacceoyl-[acyl-carrier protein] ⇌ NAD + Octadecenoyl-ACP  (cytosol)
   Genes: HFBJIN_05815

31. b-ketoacyl synthetase (Iso-C14:0), EC 2.3.1.179, 2.3.1.41
   12 H+ + 8 NADPH + 4 Malonyl-acyl-carrierprotein- + Iso-C6:0 ACP → 4 H2O + 4 CO2 + 8 NADP + 4 ACP + Iso-C14:0 ACP  (cytosol)
   Genes: HFBJIN_05830 or HFBJIN_20365

32. b-ketoacyl synthetase (Iso-C15:0), EC 2.3.1.179, 2.3.1.41
   12 H+ + 8 NADPH + 4 Malonyl-acyl-carrierprotein- + Iso-C7:0 ACP → 4 H2O + 4 CO2 + 8 NADP + 4 ACP + iso-C15:0 ACP  (cytosol)
   Genes: HFBJIN_05830 or HFBJIN_20365

33. b-ketoacyl synthetase (C15:0), EC 2.3.1.179, 2.3.1.41
   15 H+ + 10 NADPH + 5 Malonyl-acyl-carrierprotein- + Fatty Acid (n-C5:0 ACP) → 5 H2O + 5 CO2 + 10 NADP + 5 ACP + pentadecanoyl-ACP (n-C15:0ACP)  (cytosol)
   Genes: HFBJIN_05830 or HFBJIN_20365

34. b-ketoacyl synthetase (Iso-C16:0), EC 2.3.1.179, 2.3.1.41
   15 H+ + 10 NADPH + 5 Malonyl-acyl-carrierprotein- + Iso-C6:0 ACP → 5 H2O + 5 CO2 + 10 NADP + 5 ACP + Iso-C16:0 ACP  (cytosol)
   Genes: HFBJIN_05830 or HFBJIN_20365

35. b-ketoacyl synthetase (C17:0), EC 2.3.1.179, 2.3.1.41
   18 H+ + 12 NADPH + 6 Malonyl-acyl-carrierprotein- + Fatty Acid (n-C5:0 ACP) → 6 H2O + 6 CO2 + 12 NADP + 6 ACP + heptadecanoyl-ACP (n-C17:0ACP)  (cytosol)
   Genes: HFBJIN_05830 or HFBJIN_20365

36. MALONYL-ACPDECARBOX-RXN, EC 2.3.1.179, 2.3.1.41
   H+ + Malonyl-acyl-carrierprotein- → CO2 + Acetyl-ACP  (cytosol)
   Genes: HFBJIN_05830 or HFBJIN_20365

37. Acyl-[acyl-carrier-protein]:malonyl-[acyl-carrier-protein] C-acyltransferase (decarboxylating), EC 2.3.1.179, 2.3.1.41
   H+ + Malonyl-acyl-carrierprotein- + Acetyl-ACP → CO2 + Acetoacetyl-ACP + ACP  (cytosol)
   Genes: HFBJIN_05810 or HFBJIN_05820 or HFBJIN_05830 or HFBJIN_20365
   KEGG R04355; MetaNetX MNXR100912

Subsystem: fatty acid elongation -- saturated